Vitamins and Cofactor Biosynthesis in an organism or community that the file does not name
Subsystem of SRR9222242.asm1 (Gibbons-Lab/2021_microbiome_course_data), a genome-scale metabolic model of an organism or community that the file does not name. It holds 4 reactions and 1 gene.
The model file names no subsystems; reactions are grouped by the subsystem or pathway that their identifiers have in BiGG, VMH, KEGG or MetaCyc, so a group may be only a fragment of its pathway.

reaction | equation | compartment | EC | gene rule | PMID
Adenosylcobinamide-phosphate synthase | Adenosyl-cobyric acid + D-1-Aminopropan-2-ol O-phosphate + ATP -> Adenosyl cobinamide phosphate + ADP + H+ + Phosphate | cytosol | 6.3.1.10 | - | -
Phosphopantothenate-cysteine ligase | D-4'-Phosphopantothenate + CTP + L-Cysteine -> N-((R)-4-Phosphopantothenoyl)-L-cysteine + CDP + H+ + Phosphate | cytosol | 6.3.2.5 | k141_107_40 | -
5-hydroxybenzimidazole synthase | 5-amino-1-(5-phospho-D-ribosyl)imidazole -> 5-hydroxybenzimidazole + Formate + Ammonium + Phosphate | cytosol | - | - | -
5-hydroxybenzimidazole methyltransferase | 5-hydroxybenzimidazole + 2 S-Adenosyl-L-methionine + NADPH -> 2 S-Adenosyl-L-homocysteine + 5,6-Dimethylbenzimidazole + H2O + H+ + NADP+ | cytosol | - | - | -